Propanoate metabolism - Leptospira biflexa serovar Patoc Patoc 1 (Ames)
KEGG pathway lbf00640
Organism: Leptospira biflexa serovar Patoc Patoc 1 (Ames) (Prokaryotes > Bacteria > Spirochaetota > Leptospira)
The steps and any description are KEGG's general ones. This genome's genes are matched to them by orthology.
Class: Metabolism > Carbohydrate metabolism

Reactions:
* (R)-Methylmalonyl-CoA <=> Succinyl-CoA (R00833, EC 5.4.99.2). Catalysed by methylmalonyl-CoA mutase: LBF_4091, sbm (LBF_4092).
* (Z)-But-2-ene-1,2,3-tricarboxylate <=> (2S,3R)-3-Hydroxybutane-1,2,3-tricarboxylate. (2S,3R)-3-Hydroxybutane-1,2,3-tricarboxylate <=> (Z)-But-2-ene-1,2,3-tricarboxylate + H2O (R04425, EC 4.2.1.99). Catalysed by aconitate hydratase A / 2-methylisocitrate dehydratase: acnA (LBF_4237).
* Propanoyl-CoA <=> Propionyladenylate. Propionyladenylate + CoA <=> AMP + Propanoyl-CoA (R00926, EC 6.2.1.1). Catalysed by acetyl-CoA synthetase: acsA (LBF_3332).
* Propionyladenylate <=> Propanoate. ATP + Propanoate <=> Diphosphate + Propionyladenylate (R01354, EC 6.2.1.1). Catalysed by acetyl-CoA synthetase: acsA.
* Enzyme N6-(dihydrolipoyl)lysine => Enzyme N6-(lipoyl)lysine. Enzyme N6-(dihydrolipoyl)lysine + NAD+ <=> Enzyme N6-(lipoyl)lysine + NADH + H+ (R07618, EC 1.8.1.4). Catalysed by dihydrolipoyl dehydrogenase: lpdA-1 (LBF_1023), lpdA-2 (LBF_2820).
* beta-Alanine <=> 3-Oxopropanoate. beta-Alanine + 2-Oxoglutarate <=> 3-Oxopropanoate + L-Glutamate (R00908, EC 2.6.1.19). Catalysed by 4-aminobutyrate aminotransferase / (S)-3-amino-2-methylpropionate transaminase / 5-aminovalerate transaminase: LBF_2574.
* Succinate <=> Succinyl-CoA. ATP + Succinate + CoA <=> ADP + Orthophosphate + Succinyl-CoA (R00405, EC 6.2.1.5). Catalysed by succinyl-CoA synthetase alpha subunit: sucD (LBF_2004); succinyl-CoA synthetase beta subunit: sucC (LBF_2003).
* Glycerone phosphate => Methylglyoxal. Glycerone phosphate <=> Methylglyoxal + Orthophosphate (R01016, EC 4.2.3.3). Catalysed by methylglyoxal synthase: mgsA (LBF_1758).
